Pyruvate metabolism in Paracidovorax konjaci
Subsystem of 32040.0 (lanl/friendlyNets), a genome-scale metabolic model of Paracidovorax konjaci. It holds 11 reactions and 18 genes.
The model file names no subsystems; reactions are grouped by the subsystem or pathway that their identifiers have in BiGG, VMH, KEGG or MetaCyc, so a group may be only a fragment of its pathway.

1. (S)-Lactate:ferricytochrome-c 2-oxidoreductase, EC 1.1.2.3
   2 Cytochrome c3+ + L-Lactate <-> Pyruvate + 2 H+ + 2 Cytochrome c2+  (cytosol)
   Genes: SFE09011.1 or SFE05011.1 or SFD77492.1 or SFD82316.1

2. (R)-Lactate:ferricytochrome-c 2-oxidoreductase, EC 1.1.2.4
   2 Cytochrome c3+ + D-Lactate <-> 2 Cytochrome c2+ + Pyruvate + 2 H+  (cytosol)
   Genes: SFD73812.1

3. ATP:pyruvate,water phosphotransferase, EC 2.7.9.2
   H2O + ATP + Pyruvate -> Phosphate + AMP + Phosphoenolpyruvate + 3 H+  (cytosol)
   Genes: SFD39262.1 or SFD90668.1

4. phosphate:oxaloacetate carboxy-lyase (adding phosphate;phosphoenolpyruvate-forming), EC 4.1.1.31
   Phosphate + Oxaloacetate + H+ <-> H2O + CO2 + Phosphoenolpyruvate  (cytosol)
   Genes: SFE18736.1

5. (R)-Lactate:NAD+ oxidoreductase, EC 1.1.1.28
   NAD + D-Lactate <-> NADH + Pyruvate + H+  (cytosol)
   Genes: SFD56988.1 or SFE08995.1

6. (R)-Lactaldehyde:NAD+ oxidoreductase, EC 1.1.1.21, 1.1.1.78, 1.1.1.79
   D-Lactaldehyde + NAD <-> NADH + H+ + 2-Oxopropanal  (cytosol)
   Genes: SFD61927.1 or SFD61927.1

7. (R)-S-Lactoylglutathione methylglyoxal-lyase (isomerizing), EC 4.4.1.5
   (R)-S-Lactoylglutathione <-> GSH + 2-Oxopropanal  (cytosol)
   Genes: SFD63613.1 or SFD93022.1

8. (R)-S-Lactoylglutathione hydrolase, EC 3.1.2.6
   (R)-S-Lactoylglutathione + H2O -> GSH + H+ + D-Lactate  (cytosol)
   Genes: SFD53209.1

9. acetyl-CoA:glyoxylate C-acetyltransferase (thioester-hydrolysing, carboxymethyl-forming), EC 2.3.3.9, 4.1.3.2
   H2O + Acetyl-CoA + Glyoxalate -> CoA + H+ + L-Malate  (cytosol)
   Genes: SFE25611.1

10. (S)-Malate:(acceptor) oxidoreductase, EC 1.1.5.4
   FAD + L-Malate + H+ <-> Oxaloacetate + FADH2  (cytosol)
   Genes: SFD35472.1

11. (S)-Malate:NADP+ oxidoreductase(oxaloacetate-decarboxylating), EC 1.1.1.40
   NADP + L-Malate -> NADPH + CO2 + Pyruvate  (cytosol)
   Genes: SFD34237.1 or SFE06404.1